Galactose metabolism in Catabacter hongkongensis (metagenomic species pangenome msp_1397c)
Subsystem of Gut microbiome atlas model msp_1397c, a genome-scale metabolic model of Catabacter hongkongensis (metagenomic species pangenome msp_1397c). It holds 9 reactions.
The model file names no subsystems; reactions are grouped by the subsystem or pathway that their identifiers have in BiGG, VMH, KEGG or MetaCyc, so a group may be only a fragment of its pathway.

1. UDPglucose 4-epimerase, EC 5.1.3.2
   UDP-glucose <=> UDP-galactose  (cytosol)

2. alpha-D-Glucoside glucohydrolase, EC 3.2.1.20, 3.2.1.26, 3.2.1.48
   H2O + Sucrose => D-Glucose + D-Fructose  (cytosol)

3. Raffinose fructohydrolase, EC 3.2.1.26
   H2O + Melitose => D-Fructose + Melibiose  (cytosol)

4. ATP:D-tagatose-6-phosphate 1-phosphotransferase, EC 2.7.1.11, 2.7.1.144, 2.7.1.145, 2.7.1.56
   ATP + D-Tagatose 6-phosphate => ADP + D-Tagatose 1,6-biphosphate  (cytosol)

5. D-Tagatose 1,6-bisphosphate triosephosphate lyase, EC 4.1.2.40
   D-Tagatose 1,6-biphosphate <=> Glycerone-phosphate + Glyceraldehyde3-phosphate  (cytosol)

6. ITP:D-Tagatose 6-phosphate 1-phosphotransferase, EC 2.7.1.11
   ITP + D-Tagatose 6-phosphate <=> IDP + D-Tagatose 1,6-biphosphate  (cytosol)

7. CTP:D-Tagatose 6-phosphate 1-phosphotransferase, EC 2.7.1.11
   CTP + D-Tagatose 6-phosphate => CDP + D-Tagatose 1,6-biphosphate  (cytosol)

8. UTP:D-Tagatose 6-phosphate 1-phosphotransferase, EC 2.7.1.11
   UTP + D-Tagatose 6-phosphate => UDP + D-Tagatose 1,6-biphosphate  (cytosol)

9. Stachyose fructohydrolase, EC 3.2.1.26
   H2O + Stachyose => D-Fructose + Manninotriose  (cytosol)